1697781.0 (lanl/friendlyNets): ubiquinol-8 biosynthesis (eukaryotic)
Organism: Clostridia bacterium UC5.1-2E3
3 reactions.
The model file names no subsystems; reactions are grouped by the subsystem or pathway that their identifiers have in BiGG, VMH, KEGG or MetaCyc, so a group may be only a fragment of its pathway.

reaction | equation | compartment | EC | gene rule | PMID
rxn25474_c0: RXN-9277 | NADPH + O2 + H+ + 3-Octaprenyl-4-hydroxybenzoate -> 3,4-dihydroxy-5-all-trans-octaprenylbenzoate + H2O + NADP | cytosol | 1.14.13.- | - | -
rxn22114_c0: 3-octaprenyl-4,5-dihydroxybenzoate methyltransferase | S-Adenosyl-L-methionine + 3,4-dihydroxy-5-all-trans-octaprenylbenzoate -> S-Adenosyl-homocysteine + H+ + 3-(3,7,11,15,19,23-octamethyltetracosa-2,6,10,14,18,22-hexaenyl) -4-hydroxy-5-methoxy-benzoic acid | cytosol | 2.1.1.114 | - | -
rxn25479_c0: RXN-9283 | 3-(3,7,11,15,19,23-octamethyltetracosa-2,6,10,14,18,22-hexaenyl) -4-hydroxy-5-methoxy-benzoic acid + H+ -> CO2 + 2-Octaprenyl-6-methoxyphenol | cytosol | 4.1.1.- | - | -